Model Exported from COBRA Toolbox (emilpaulitz/PCM): MetaCyc:L-histidine biosynthesis
Organism: an organism or community that the file does not name
10 reactions and 17 genes.

reaction | equation | compartment | EC | gene rule | PMID
1-(5-phospho-D-ribosyl)-ATP:diphosphate phospho-alpha-D-ribosyl-transferase | Diphosphate, Pyrophosphate + 1-(5-Phospho-D-ribosyl)-ATP <=> Adenosine 5-triphosphate + 6 H+, proton + 5-Phosphoribosyl 1-pyrophosphate | chloroplast | 2.4.2.17 | CFC21_059246 or CFC21_068833 | -
L-histidinol:NAD+ oxidoreductase | NAD+ + L-histidinol <=> NADH + H+, proton + L-histidinal | chloroplast | 1.1.1.23 | CFC21_023685 or CFC21_030016 or lcl_CM022215.1_prot_KAF7009074.1_3865 or lcl_CM022215.1_prot_KAF7009076.1_3864 or lcl_CM022216.1_prot_KAF7016397.1_3731 | -
5-Amino-2-oxopentanoate:2-oxoglutarate aminotransferase | alpha-Ketoglutarate, 2-Oxoglutarate + H+, proton + L-Histidinol phosphate <=> Glutamate + 3-(Imidazol-4-yl)-2-oxopropyl phosphate | chloroplast | 2.6.1.9 | - | -
L-histidinal:NAD+ oxidoreductase | H2O, water + NAD+ + L-histidinal => NADH + H+, proton + L-Histidine | chloroplast | 1.1.1.23 | CFC21_023685 or CFC21_030016 or lcl_CM022215.1_prot_KAF7009074.1_3865 or lcl_CM022215.1_prot_KAF7009076.1_3864 or lcl_CM022216.1_prot_KAF7016397.1_3731 | -
L-histidinol-phosphate phosphohydrolase | H2O, water + L-Histidinol phosphate => Orthophosphate + 2 H+, proton + L-histidinol | chloroplast | 3.1.3.15 | - | -
D-erythro-1-(Imidazol-4-yl)glycerol 3-phosphate hydro-lyase | D-erythro-1-(Imidazol-4-yl)glycerol 3-phosphate => H2O, water + 3-(Imidazol-4-yl)-2-oxopropyl phosphate | chloroplast | 4.2.1.19 | CFC21_018952 or CFC21_025402 or CFC21_031708 or lcl_CM022214.1_prot_KAF7003656.1_5678 or lcl_CM022215.1_prot_KAF7011051.1_5922 or lcl_CM022215.1_prot_KAF7011054.1_5923 or lcl_CM022216.1_prot_KAF7018415.1_5807 | -
Phosphoribosyl-ATP pyrophosphohydrolase | H2O, water + 1-(5-Phospho-D-ribosyl)-ATP => Diphosphate, Pyrophosphate + 3 H+, proton + Phosphoribosyl-AMP | chloroplast | 3.6.1.31 | CFC21_041103 | -
1-(5-phospho-D-ribosyl)-AMP 1,6-hydrolase | H2O, water + Phosphoribosyl-AMP => 5-(5-Phospho-D-ribosylaminoformimino)-1-(5-phosphoribosyl)-imidazole-4-carboxamide | chloroplast | 3.5.4.19 | CFC21_041103 | -
N-(5'-phospho-D-ribosylformimino)-5-amino-1- (5''-phospho-D-ribosyl)-4-imidazolecarboxamide ketol-isomerase; | 5-(5-Phospho-D-ribosylaminoformimino)-1-(5-phosphoribosyl)-imidazole-4-carboxamide => N-(5'-Phospho-D-1'-ribulosylformimino)-5-amino-1-(5''-phospho-D-ribosyl)-4-imidazolecarboxamide | chloroplast | 5.3.1.16 | CFC21_002611 or CFC21_012224 | -
5-[(5-phospho-1-deoxy-D-ribulos-1-ylamino)methylideneamino]-1-(5-phospho-beta-D-ribosyl)imidazole-4-carboxamide D-erythro-1-(imidazol-4-yl)glycerol 3-phosphate-lyase (L-glutamine-hydrolysing; 5-amino-1-(5-phospho-beta-D-ribosyl)imidazole-4-carboxamide-forming) | Glutamine + N-(5'-Phospho-D-1'-ribulosylformimino)-5-amino-1-(5''-phospho-D-ribosyl)-4-imidazolecarboxamide => Glutamate + 3 H+, proton + D-erythro-1-(Imidazol-4-yl)glycerol 3-phosphate + 5-amino-1-(5-phospho-D-ribosyl)imidazole-4-carboxamide | chloroplast | 4.3.2.10 | - | -